# Nucleotide metabolism - Enterobacter hormaechei subsp. hoffmannii ECR091
KEGG pathway eclc01232
Organism: Enterobacter hormaechei subsp. hoffmannii ECR091 (Prokaryotes > Bacteria > Enterobacteria > Enterobacter)
Projected from a reference pathway through KEGG orthologs, so not all of it need apply to this organism.
Class: Pathway map

Deoxyribonucleotide biosynthesis, ADP/GDP/CDP/UDP => dATP/dGTP/dCTP/dUTP (module M00053, complete in this genome)
Step 1: ADP => dADP. dADP + Thioredoxin disulfide + H2O <=> Thioredoxin + ADP (R02017, EC 1.17.4.1). Catalysed by ribonucleoside-diphosphate reductase alpha chain: ECR091_14800, ECR091_16570; ribonucleoside-diphosphate reductase beta chain: ECR091_14805, ECR091_16575.
Step 2: dADP <=> dATP. ATP + dADP <=> ADP + dATP (R01137, EC 2.7.4.6). Catalysed by nucleoside-diphosphate kinase: ECR091_15795.
Step 3: New starting compound: GDP => dGDP. dGDP + Thioredoxin disulfide + H2O <=> GDP + Thioredoxin (R02019, EC 1.17.4.1). Catalysed by ribonucleoside-diphosphate reductase alpha chain: ECR091_14800, ECR091_16570; ribonucleoside-diphosphate reductase beta chain: ECR091_14805, ECR091_16575.
Step 4: dGDP <=> dGTP. ATP + dGDP <=> ADP + dGTP (R01857, EC 2.7.4.6). Catalysed by nucleoside-diphosphate kinase: ECR091_15795.
Step 5: New starting compound: CDP => dCDP. dCDP + Thioredoxin disulfide + H2O <=> Thioredoxin + CDP (R02024, EC 1.17.4.1). Catalysed by ribonucleoside-diphosphate reductase alpha chain: ECR091_14800, ECR091_16570; ribonucleoside-diphosphate reductase beta chain: ECR091_14805, ECR091_16575.
Step 6: dCDP <=> dCTP. ATP + dCDP <=> ADP + dCTP (R02326, EC 2.7.4.6). Catalysed by nucleoside-diphosphate kinase: ECR091_15795.
Step 7: New starting compound: UDP <=> dUDP. dUDP + Thioredoxin disulfide + H2O <=> Thioredoxin + UDP (R02018, EC 1.17.4.1). Catalysed by ribonucleoside-diphosphate reductase alpha chain: ECR091_14800, ECR091_16570; ribonucleoside-diphosphate reductase beta chain: ECR091_14805, ECR091_16575.
Step 8: dUDP <=> dUTP. ATP + dUDP <=> ADP + dUTP (R02331, EC 2.7.4.6). Catalysed by nucleoside-diphosphate kinase: ECR091_15795.

Pyrimidine deoxyribonucleotide biosynthesis, UDP => dTTP (module M00938, complete in this genome)
Step 1: UDP <=> dUDP. Reaction R02018 (ECR091_14800, ECR091_16570, ECR091_14805, ECR091_16575), as in step 7 of module M00053.
Step 2: dUDP <=> dUTP. Reaction R02331 (ECR091_15795), as in step 8 of module M00053.
Step 3: dUTP => dUMP. dUTP + H2O <=> dUMP + Diphosphate (R02100, EC 3.6.1.23). Catalysed by dUTP diphosphatase: ECR091_00795.
Step 4: dUMP => dTMP. dUMP + 5,10-Methylenetetrahydrofolate <=> Dihydrofolate + dTMP (R02101, EC 2.1.1.45). Catalysed by thymidylate synthase: ECR091_17255.
Step 5: dTMP => dTDP. ATP + dTMP <=> ADP + dTDP (R02094, EC 2.7.4.9). Catalysed by dTMP kinase: ECR091_08245.
Step 6: dTDP <=> dTTP. ATP + dTDP <=> ADP + dTTP (R02093, EC 2.7.4.6). Catalysed by nucleoside-diphosphate kinase: ECR091_15795.

Guanine ribonucleotide biosynthesis, IMP => GDP,GTP (module M00050, complete in this genome)
Step 1: IMP => Xanthosine 5'-phosphate. IMP + NAD+ + H2O <=> Xanthosine 5'-phosphate + NADH + H+ (R01130, EC 1.1.1.205). Catalysed by IMP dehydrogenase: ECR091_15730.
Step 2: Xanthosine 5'-phosphate => GMP. ATP + Xanthosine 5'-phosphate + Ammonia <=> AMP + Diphosphate + GMP (R01230, EC 6.3.5.2). Catalysed by GMP synthase (glutamine-hydrolysing): guaA (ECR091_15725). Alternatively: ATP + Xanthosine 5'-phosphate + L-Glutamine + H2O <=> AMP + Diphosphate + GMP + L-Glutamate (R01231, EC 6.3.5.2). Catalysed by GMP synthase (glutamine-hydrolysing): guaA.
Step 3: GMP <=> GDP. ATP + GMP <=> ADP + GDP (R00332, EC 2.7.4.8). Catalysed by guanylate kinase: gmk (ECR091_00760).
Step 4: GDP <=> GTP. ATP + GDP <=> ADP + GTP (R00330, EC 2.7.4.6). Catalysed by nucleoside-diphosphate kinase: ECR091_15795.

Pyrimidine ribonucleotide biosynthesis, UMP => UDP/UTP,CDP/CTP (module M00052, complete in this genome)
Step 1: UMP <=> UDP. ATP + UMP <=> ADP + UDP (R00158, EC 2.7.4.22). Catalysed by uridylate kinase: ECR091_04040.
Step 2: UDP <=> UTP. ATP + UDP <=> ADP + UTP (R00156, EC 2.7.4.6). Catalysed by nucleoside-diphosphate kinase: ECR091_15795.
Step 3: UTP => CTP. ATP + UTP + Ammonia <=> ADP + Orthophosphate + CTP (R00571, EC 6.3.4.2). Catalysed by CTP synthase: pyrG (ECR091_17050). Alternatively: ATP + UTP + L-Glutamine + H2O <=> ADP + Orthophosphate + CTP + L-Glutamate (R00573, EC 6.3.4.2). Catalysed by CTP synthase: pyrG.
Step 4: CTP <=> CDP. ATP + CDP <=> ADP + CTP (R00570, EC 2.7.4.6). Catalysed by nucleoside-diphosphate kinase: ECR091_15795.

Adenine ribonucleotide biosynthesis, IMP => ADP,ATP (module M00049, complete in this genome)
Step 1: IMP => N6-(1,2-Dicarboxyethyl)-AMP. GTP + IMP + L-Aspartate <=> GDP + Orthophosphate + N6-(1,2-Dicarboxyethyl)-AMP (R01135, EC 6.3.4.4). Catalysed by adenylosuccinate synthase: ECR091_02280.
Step 2: N6-(1,2-Dicarboxyethyl)-AMP => AMP. N6-(1,2-Dicarboxyethyl)-AMP <=> Fumarate + AMP (R01083, EC 4.3.2.2). Catalysed by adenylosuccinate lyase: ECR091_08415.
Step 3: AMP <=> ADP. ATP + AMP <=> 2 ADP (R00127, EC 2.7.4.3). Catalysed by adenylate kinase: adk (ECR091_05230).
Step 4: ADP <=> ATP. ATP + NDP <=> ADP + Nucleoside triphosphate (R00331, EC 2.7.4.6). Catalysed by nucleoside-diphosphate kinase: ECR091_15795.

Adenine ribonucleotide degradation, AMP => Urate (module M00958, partly present)
Step 1: AMP => IMP. Reaction R00181. No gene is listed for this step.
Step 2: IMP => Inosine. IMP + H2O <=> Inosine + Orthophosphate (R01126, EC 3.1.3.5, 3.1.3.-). Catalysed by 5'-nucleotidase: ECR091_06210; 5'/3'-nucleotidase: surE (ECR091_16935); 5'-nucleotidase / UDP-sugar diphosphatase: ushA (ECR091_05255); GMP/IMP 5'-nucleotidase: ECR091_20350.
Step 3: From the substrate of step 1: AMP => Adenosine. AMP + H2O <=> Adenosine + Orthophosphate (R00183, EC 3.1.3.5). Catalysed by 5'-nucleotidase: ECR091_06210; 5'/3'-nucleotidase: surE; 5'-nucleotidase / UDP-sugar diphosphatase: ushA.
Step 4: Adenosine => Inosine. Adenosine + H2O <=> Inosine + Ammonia (R01560, EC 3.5.4.4). Catalysed by adenosine deaminase: ECR091_09495; purine-nucleoside/S-methyl-5'-thioadenosine phosphorylase / adenosine deaminase: ECR091_16210.
Step 5: Inosine <=> Hypoxanthine. Inosine + Orthophosphate <=> Hypoxanthine + alpha-D-Ribose 1-phosphate (R01863, EC 2.4.2.1). Catalysed by purine-nucleoside phosphorylase: deoD (ECR091_03225); purine-nucleoside/S-methyl-5'-thioadenosine phosphorylase / adenosine deaminase: ECR091_16210; purine/pyrimidine-nucleoside phosphorylase: ECR091_04730.
Step 6: Hypoxanthine => Xanthine. Reaction R01768 or R01769. No gene is listed for this step.
Step 7: Xanthine => Urate. Reaction R02103 or R02107. No gene is listed for this step.

Guanine ribonucleotide degradation, GMP => Urate (module M00959, partly present)
Step 1: GMP => Guanosine. GMP + H2O <=> Guanosine + Orthophosphate (R01227, EC 3.1.3.5, 3.1.3.-). Catalysed by 5'-nucleotidase: ECR091_06210; 5'/3'-nucleotidase: surE; 5'-nucleotidase / UDP-sugar diphosphatase: ushA; GMP/IMP 5'-nucleotidase: ECR091_20350.
Step 2: Guanosine <=> Guanine. Guanosine + Orthophosphate <=> Guanine + alpha-D-Ribose 1-phosphate (R02147, EC 2.4.2.1). Catalysed by purine-nucleoside phosphorylase: deoD; purine-nucleoside/S-methyl-5'-thioadenosine phosphorylase / adenosine deaminase: ECR091_16210; purine/pyrimidine-nucleoside phosphorylase: ECR091_04730.
Step 3: Guanine => Xanthine. Reaction R01676. No gene is listed for this step.
Step 4: Xanthine => Urate. Reaction R02103 or R02107. No gene is listed for this step.

Further reactions
AMP => Adenine. AMP + H2O <=> Adenine + D-Ribose 5-phosphate (R00182, EC 3.2.2.4). Catalysed by AMP nucleosidase: ECR091_13830; pyrimidine/purine-5'-nucleotide nucleosidase: ECR091_17130.
Adenine <=> AMP. AMP + Diphosphate <=> Adenine + 5-Phospho-alpha-D-ribose 1-diphosphate (R00190, EC 2.4.2.7). Catalysed by adenine phosphoribosyltransferase: ECR091_05205.
Hypoxanthine => IMP. IMP + Diphosphate <=> Hypoxanthine + 5-Phospho-alpha-D-ribose 1-diphosphate (R01132, EC 2.4.2.8). Catalysed by hypoxanthine phosphoribosyltransferase: ECR091_03825.
GMP => IMP. IMP + Ammonia + NADP+ <=> GMP + NADPH + H+ (R01134, EC 1.7.1.7). Catalysed by GMP reductase: ECR091_03710.
dGTP => Deoxyguanosine. dGTP + H2O <=> Deoxyguanosine + Triphosphate (R01856, EC 3.1.5.1). Catalysed by dGTPase: dgt (ECR091_03995).
dGMP => Deoxyguanosine. dGMP + H2O <=> Deoxyguanosine + Orthophosphate (R01968, EC 3.1.3.5, 3.1.3.89). Catalysed by 5'-nucleotidase: ECR091_06210; 5'/3'-nucleotidase: surE; 5'-deoxynucleotidase: ECR091_15000; 5'-nucleotidase / UDP-sugar diphosphatase: ushA.
Deoxyguanosine <=> Guanine. Deoxyguanosine + Orthophosphate <=> Guanine + 2-Deoxy-D-ribose 1-phosphate (R01969, EC 2.4.2.1). Catalysed by purine-nucleoside phosphorylase: deoD.
Guanine => GMP. GMP + Diphosphate <=> Guanine + 5-Phospho-alpha-D-ribose 1-diphosphate (R01229, EC 2.4.2.22, 2.4.2.8). Catalysed by hypoxanthine phosphoribosyltransferase: ECR091_03825; xanthine phosphoribosyltransferase: ECR091_04380.
dGMP <=> dGDP. ATP + dGMP <=> ADP + dGDP (R02090, EC 2.7.4.8). Catalysed by guanylate kinase: gmk.
CMP => Cytosine. CMP + H2O <=> Cytosine + D-Ribose 5-phosphate (R00510, EC 3.2.2.10). Catalysed by pyrimidine/purine-5'-nucleotide nucleosidase: ECR091_17130.
Cytosine => Uracil. Cytosine + H2O <=> Uracil + Ammonia (R00974, EC 3.5.4.1). Catalysed by cytosine/creatinine deaminase: ECR091_19555.
Uracil => UMP. UMP + Diphosphate <=> Uracil + 5-Phospho-alpha-D-ribose 1-diphosphate (R00966, EC 2.4.2.9). Catalysed by uracil phosphoribosyltransferase: upp (ECR091_15635).
UMP => Uridine. UMP + H2O <=> Uridine + Orthophosphate (R00963, EC 3.1.3.5, 3.1.3.-). Catalysed by 5'-nucleotidase: ECR091_06210; 5'/3'-nucleotidase: surE; pyrimidine 5'-nucleotidase: ECR091_03170; 5'-nucleotidase / UDP-sugar diphosphatase: ushA.
Uridine => UMP. ATP + Uridine <=> ADP + UMP (R00964, EC 2.7.1.48). Catalysed by uridine kinase: ECR091_14150.
UMP => Uracil. UMP + H2O <=> Uracil + D-Ribose 5-phosphate (R12955, EC 3.2.2.10). Catalysed by pyrimidine/purine-5'-nucleotide nucleosidase: ECR091_17130.
Uridine => UMP. GTP + Uridine <=> GDP + UMP (R00968, EC 2.7.1.48). Catalysed by uridine kinase: ECR091_14150.
Uridine => Uracil. Uridine + H2O <=> Uracil + D-Ribose (R01080, EC 3.2.2.3, 3.2.2.8). Catalysed by pyrimidine-specific ribonucleoside hydrolase: rihA (ECR091_06110).
Uridine <=> Uracil. Uridine + Orthophosphate <=> Uracil + alpha-D-Ribose 1-phosphate (R01876, EC 2.4.2.2, 2.4.2.3). Catalysed by uridine phosphorylase: ECR091_01185; purine/pyrimidine-nucleoside phosphorylase: ECR091_04730.
CMP => Cytidine. CMP + H2O <=> Cytidine + Orthophosphate (R00511, EC 3.1.3.5, 3.1.3.-). Catalysed by 5'-nucleotidase: ECR091_06210; 5'/3'-nucleotidase: surE; pyrimidine 5'-nucleotidase: ECR091_03170; 5'-nucleotidase / UDP-sugar diphosphatase: ushA.
Cytidine => CMP. ATP + Cytidine <=> ADP + CMP (R00513, EC 2.7.1.48). Catalysed by uridine kinase: ECR091_14150.
CMP <=> CDP. ATP + CMP <=> ADP + CDP (R00512, EC 2.7.4.25). Catalysed by CMP/dCMP kinase: cmk (ECR091_07465).
Cytidine => CMP. GTP + Cytidine <=> GDP + CMP (R00517, EC 2.7.1.48). Catalysed by uridine kinase: ECR091_14150.
Cytidine => Uridine. Cytidine + H2O <=> Uridine + Ammonia (R01878, EC 3.5.4.5). Catalysed by cytidine deaminase: ECR091_14525.
Cytidine => Cytosine. Cytidine + H2O <=> Cytosine + D-Ribose (R02137, EC 3.2.2.8). Catalysed by pyrimidine-specific ribonucleoside hydrolase: rihA.
Cytidine <=> Cytosine. Cytidine + Orthophosphate <=> Cytosine + alpha-D-Ribose 1-phosphate (R02296, EC 2.4.2.2). Catalysed by purine/pyrimidine-nucleoside phosphorylase: ECR091_04730.
dCTP => dCMP. dCTP + H2O <=> dCMP + Diphosphate (R01668, EC 3.6.1.65). Catalysed by (d)CTP diphosphatase: ECR091_08620.
dUMP => dUDP. ATP + dUMP <=> ADP + dUDP (R02098, EC 2.7.4.9). Catalysed by dTMP kinase: ECR091_08245.
dUMP => Deoxyuridine. dUMP + H2O <=> Deoxyuridine + Orthophosphate (R02102, EC 3.1.3.5, 3.1.3.89, 3.1.3.-). Catalysed by 5'-nucleotidase: ECR091_06210; 5'/3'-nucleotidase: surE; 5'-deoxynucleotidase: ECR091_15000; pyrimidine 5'-nucleotidase: ECR091_03170; 5'-nucleotidase / UDP-sugar diphosphatase: ushA.
Deoxyuridine => dUMP. ATP + Deoxyuridine <=> ADP + dUMP (R02099, EC 2.7.1.21). Catalysed by thymidine kinase: ECR091_11910.
dCMP => Deoxycytidine. dCMP + H2O <=> Deoxycytidine + Orthophosphate (R01664, EC 3.1.3.5, 3.1.3.89, 3.1.3.-). Catalysed by 5'-nucleotidase: ECR091_06210; 5'/3'-nucleotidase: surE; 5'-deoxynucleotidase: ECR091_15000; pyrimidine 5'-nucleotidase: ECR091_03170; 5'-nucleotidase / UDP-sugar diphosphatase: ushA.
dCMP <=> dCDP. ATP + dCMP <=> ADP + dCDP (R01665, EC 2.7.4.25). Catalysed by CMP/dCMP kinase: cmk.
Deoxycytidine => Deoxyuridine. Deoxycytidine + H2O <=> Deoxyuridine + Ammonia (R02485, EC 3.5.4.5). Catalysed by cytidine deaminase: ECR091_14525.
dCTP => dUTP. dCTP + H2O <=> dUTP + Ammonia (R02325, EC 3.5.4.13). Catalysed by dCTP deaminase: ECR091_14145.
dTMP => Thymidine. dTMP + H2O <=> Thymidine + Orthophosphate (R01569, EC 3.1.3.5, 3.1.3.89, 3.1.3.-). Catalysed by 5'-nucleotidase: ECR091_06210; 5'/3'-nucleotidase: surE; 5'-deoxynucleotidase: ECR091_15000; pyrimidine 5'-nucleotidase: ECR091_03170; 5'-nucleotidase / UDP-sugar diphosphatase: ushA.
Thymidine => dTMP. ATP + Thymidine <=> ADP + dTMP (R01567, EC 2.7.1.21). Catalysed by thymidine kinase: ECR091_11910.
dTMP => Thymine. dTMP + H2O <=> Thymine + 2-Deoxy-D-ribose 1-phosphate (R12956, EC 3.2.2.10). Catalysed by pyrimidine/purine-5'-nucleotide nucleosidase: ECR091_17130.
Thymidine <=> Thymine. Thymidine + Orthophosphate <=> Thymine + 2-Deoxy-D-ribose 1-phosphate (R01570, EC 2.4.2.2, 2.4.2.4). Catalysed by thymidine phosphorylase: ECR091_03215; purine/pyrimidine-nucleoside phosphorylase: ECR091_04730.
dTTP => dTMP. dTTP + H2O <=> dTMP + Diphosphate (R11323, EC 3.6.1.9, 3.6.1.-). Catalysed by nucleoside triphosphate diphosphatase: mazG (ECR091_17055); nucleoside triphosphate pyrophosphatase: ECR091_19690.
Inosine <=> IMP. ATP + Inosine <=> ADP + IMP (R01131, EC 2.7.1.73). Catalysed by inosine kinase: ECR091_05240.
Adenosine <=> Adenine. Adenosine + Orthophosphate <=> Adenine + alpha-D-Ribose 1-phosphate (R01561, EC 2.4.2.1). Catalysed by purine-nucleoside phosphorylase: deoD; purine-nucleoside/S-methyl-5'-thioadenosine phosphorylase / adenosine deaminase: ECR091_16210; purine/pyrimidine-nucleoside phosphorylase: ECR091_04730.
Xanthine => Xanthosine 5'-phosphate. Xanthosine 5'-phosphate + Diphosphate <=> Xanthine + 5-Phospho-alpha-D-ribose 1-diphosphate (R02142, EC 2.4.2.22, 2.4.2.8). Catalysed by hypoxanthine phosphoribosyltransferase: ECR091_03825; xanthine phosphoribosyltransferase: ECR091_04380.
Xanthosine 5'-phosphate => Xanthosine. Xanthosine 5'-phosphate + H2O <=> Xanthosine + Orthophosphate (R02719, EC 3.1.3.5). Catalysed by 5'-nucleotidase: ECR091_06210; 5'/3'-nucleotidase: surE; 5'-nucleotidase / UDP-sugar diphosphatase: ushA.
Xanthosine <=> Xanthine. Xanthosine + Orthophosphate <=> Xanthine + alpha-D-Ribose 1-phosphate (R02297, EC 2.4.2.1). Catalysed by purine-nucleoside phosphorylase: deoD; purine/pyrimidine-nucleoside phosphorylase: ECR091_04730.
ATP => AMP. ATP + H2O <=> AMP + Diphosphate (R00087, EC 3.6.1.9). Catalysed by nucleoside triphosphate diphosphatase: mazG.
ATP => dATP. ATP + Formate <=> dATP + CO2 + H2O (R11634, EC 1.1.98.6). Catalysed by ribonucleoside-triphosphate reductase (formate): ECR091_02605.
GTP => GMP. GTP + H2O <=> GMP + Diphosphate (R00426, EC 3.6.1.9). Catalysed by nucleoside triphosphate diphosphatase: mazG.
GTP => dGTP. GTP + Formate <=> dGTP + CO2 + H2O (R11633, EC 1.1.98.6). Catalysed by ribonucleoside-triphosphate reductase (formate): ECR091_02605.
UTP => UMP. UTP + H2O <=> UMP + Diphosphate (R00662, EC 3.6.1.9, 3.6.1.-). Catalysed by nucleoside triphosphate diphosphatase: mazG; nucleoside triphosphate pyrophosphatase: ECR091_19690; UTP pyrophosphatase: ECR091_18865.
UTP => dUTP. UTP + Formate <=> dUTP + CO2 + H2O (R11635, EC 1.1.98.6). Catalysed by ribonucleoside-triphosphate reductase (formate): ECR091_02605.
CTP => CMP. CTP + H2O <=> CMP + Diphosphate (R00515, EC 3.6.1.65, 3.6.1.9, 3.6.1.-). Catalysed by nucleoside triphosphate diphosphatase: mazG; nucleoside triphosphate pyrophosphatase: ECR091_19690; (d)CTP diphosphatase: ECR091_08620.
CTP => dCTP. CTP + Formate <=> dCTP + CO2 + H2O (R11636, EC 1.1.98.6). Catalysed by ribonucleoside-triphosphate reductase (formate): ECR091_02605.
Guanosine <=> GMP. ATP + Guanosine <=> ADP + GMP (R01228, EC 2.7.1.73). Catalysed by inosine kinase: ECR091_05240.
XTP => Xanthosine 5'-phosphate. XTP + H2O <=> Xanthosine 5'-phosphate + Diphosphate (R02720, EC 3.6.1.66). Catalysed by XTP/dITP diphosphohydrolase: ECR091_18020.
dIDP <=> dITP. ATP + dIDP <=> ADP + dITP (R03530, EC 2.7.4.6). Catalysed by nucleoside-diphosphate kinase: ECR091_15795.
dITP => 2'-Deoxyinosine 5'-phosphate. dITP + H2O <=> 2'-Deoxyinosine 5'-phosphate + Diphosphate (R03531, EC 3.6.1.66). Catalysed by XTP/dITP diphosphohydrolase: ECR091_18020.
2'-Deoxyinosine 5'-phosphate => Deoxyinosine. 2'-Deoxyinosine 5'-phosphate + H2O <=> Deoxyinosine + Orthophosphate (R12958, EC 3.1.3.5, 3.1.3.89). Catalysed by 5'-nucleotidase: ECR091_06210; 5'/3'-nucleotidase: surE; 5'-deoxynucleotidase: ECR091_15000; 5'-nucleotidase / UDP-sugar diphosphatase: ushA.
Deoxyinosine <=> Hypoxanthine. Deoxyinosine + Orthophosphate <=> Hypoxanthine + 2-Deoxy-D-ribose 1-phosphate (R02748, EC 2.4.2.1). Catalysed by purine-nucleoside phosphorylase: deoD.
XTP => XDP. XTP + H2O <=> XDP + Orthophosphate (R12589, EC 3.6.1.73). Catalysed by inosine/xanthosine triphosphatase: yjjX (ECR091_03280).
ITP => IDP. ITP + H2O <=> IDP + Orthophosphate (R00719, EC 3.6.1.73). Catalysed by inosine/xanthosine triphosphatase: yjjX.
IDP <=> ITP. ATP + IDP <=> ADP + ITP (R00722, EC 2.7.4.6). Catalysed by nucleoside-diphosphate kinase: ECR091_15795.
dAMP <=> dADP. ATP + dAMP <=> ADP + dADP (R01547, EC 2.7.4.3). Catalysed by adenylate kinase: adk.
dAMP => Deoxyadenosine. dAMP + H2O <=> Deoxyadenosine + Orthophosphate (R02088, EC 3.1.3.5, 3.1.3.89). Catalysed by 5'-nucleotidase: ECR091_06210; 5'/3'-nucleotidase: surE; 5'-deoxynucleotidase: ECR091_15000; 5'-nucleotidase / UDP-sugar diphosphatase: ushA.
Deoxyadenosine => Deoxyinosine. Deoxyadenosine + H2O <=> Deoxyinosine + Ammonia (R02556, EC 3.5.4.4). Catalysed by adenosine deaminase: ECR091_09495.
Deoxyadenosine <=> Adenine. Deoxyadenosine + Orthophosphate <=> Adenine + 2-Deoxy-D-ribose 1-phosphate (R02557, EC 2.4.2.1). Catalysed by purine-nucleoside phosphorylase: deoD.

Modules complete in this genome
Adenine ribonucleotide biosynthesis, IMP => ADP,ATP (M00049)
Guanine ribonucleotide biosynthesis, IMP => GDP,GTP (M00050)
Pyrimidine ribonucleotide biosynthesis, UMP => UDP/UTP,CDP/CTP (M00052)
Deoxyribonucleotide biosynthesis, ADP/GDP/CDP/UDP => dATP/dGTP/dCTP/dUTP (M00053)
Pyrimidine deoxyribonucleotide biosynthesis, UDP => dTTP (M00938)
